AGORA2 Acinetobacter radioresistens NIPH 2130: Vitamin B12 metabolism
Organism: Acinetobacter radioresistens NIPH 2130
14 reactions and 9 genes.

reaction | equation | compartment | EC | gene rule | PMID
ADCPS1: adenosylcobinamide-phosphate synthase | adenosyl-cobyric acid + 1-Aminopropan-2-ol + ATP → Adenosyl cobinamide + ADP + H+ + phosphate | cytosol | 6.3.1.10 | 1217674.3.86_35.peg | -
ADOCBIK: Adenosyl cobinamide kinase | Adenosyl cobinamide + ATP → Adenosyl cobinamide phosphate + ADP + H+ | cytosol | 2.7.1.156 | g.31202.CDS.48 | -
ACBIPGT: Adenosyl cobinamide phosphate guanyltransferase | Adenosyl cobinamide phosphate + GTP + H+ → Adenosine-GDP-cobinamide + Diphosphate | cytosol | 2.7.1.156 | 1217674.3.86_35.peg | -
ADOCBLS: Adenosylcobalamin 5-phosphate synthase | Adenosine-GDP-cobinamide + N1-(alpha-D-ribosyl)-5,6-dimethylbenzimidazole → Adenosylcobalamin + GMP + H+ | cytosol | 3.1.3.73 | 1217674.3.89_37.peg | -
ADOCBIK2: Adenosyl cobinamide kinase (GTP) | Adenosyl cobinamide + GTP → Adenosyl cobinamide phosphate + GDP + H+ | cytosol | 2.7.1.156 | g.31202.CDS.48 | -
CBIAT: Cobinamide adenyltransferase | ATP + Cobinamide + H+ ⇌ Adenosyl cobinamide + triphosphate(5-) | cytosol | 2.5.1.17 | g.31202.CDS.2245 | -
ADCPS2: adenosylcobinamide-phosphate synthase | adenosyl-cobyric acid + D-1-Aminopropan-2-ol O-phosphate + ATP → Adenosyl cobinamide phosphate + ADP + H+ + phosphate | cytosol | 6.3.1.10 | 1217674.3.86_35.peg | -
CYRDAR: cob(II)yrinic acid a,c-diamide reductase | 2 Cob(II)yrinate a,c diamide + NADH → 2 Cob(I)yrinate a,c diamide + H+ + NAD+ | cytosol | 1.16.8.1 | 1217674.3.peg.2042 | -
CYRDAAT: cob(I)yrinic acid a,c-diamide adenosyltransferase | ATP + Cob(I)yrinate a,c diamide + H+ → Adenosyl cobyrinate diamide + triphosphate(5-) | cytosol | 2.5.1.17 | 1217674.3.2042_31.peg | -
RZ5PP: alpha-ribazole 5-phosphate phosphatase | N1-(5-Phospho-alpha-D-ribosyl)-5,6-dimethylbenzimidazole + H2O → phosphate + N1-(alpha-D-ribosyl)-5,6-dimethylbenzimidazole | cytosol | 3.1.3.- | g.31202.CDS.324 | -
UPP3MT3: S adenosyl L methionine uroporphyrinogen III C methyltransferase | S-Adenosyl-L-methionine + Uroporphyrinogen III ⇌ S-Adenosyl-L-homocysteine + H+ + Precorrin 1 | cytosol | - | g.31202.CDS.313 | -
P1CM: S adenosyl L methionine precorrin 1 C methyltransferase | S-Adenosyl-L-methionine + Precorrin 1 ⇌ S-Adenosyl-L-homocysteine + dihydrosirohydrochlorin | cytosol | - | g.31202.CDS.313 | -
SHCHD2: sirohydrochlorin dehydrogenase (NAD) | dihydrosirohydrochlorin + NAD+ → H+ + NADH + sirohydrochlorin | cytosol | 1.3.1.76, 2.1.1.107 | 1217674.3.893_1.peg or 1217674.3.893_1.peg | -
SHCHF: sirohydrochlorin ferrochelatase | Fe2+ + sirohydrochlorin → 3 H+ + Siroheme | cytosol | 2.1.1.107, 1.3.1.76, 4.99.1.4 | g.31202.CDS.313 | -

Genes: 1217674.3.86_35.peg, g.31202.CDS.48, 1217674.3.89_37.peg, g.31202.CDS.2245, 1217674.3.2042_31.peg, 1217674.3.peg.2042, g.31202.CDS.313, g.31202.CDS.324, 1217674.3.893_1.peg